AGORA2 Escherichia coli PA24: Sulfur metabolism
Organism: Escherichia coli PA24
7 reactions and 9 genes.

1. Sulfate adenyltransferase, EC 2.7.7.4
   ATP + GTP + H2O + sulfate => 5-adenylyl sulfate(2-) + GDP + phosphate + Diphosphate  (cytosol)
   Genes: ECPA24_RS08780 and ECPA24_RS08785
   MetaNetX MNXR69878

2. Taurine dioxygenase, EC 1.14.11.17
   2-Oxoglutarate + O2 + Taurine => Aminoacetaldehyde + CO2 + H+ + Sulfite + Succinate  (cytosol)
   Genes: ECPA24_RS22740
   MetaNetX MNXR69939

3. sulfite reductase (NADPH2), EC 1.8.1.2
   5 H+ + 3 NADPH + Sulfite => 3 H2O + Hydrogen sulfide + 3 NADP+  (cytosol)
   Genes: 1005499.3.3374_14.peg or 1005499.3.3375_15.peg

4. Thiosulfate Sulfurtransferase, EC 2.8.1.1
   hydrogen cyanide + thiosulfate(2-) <=> H+ + Sulfite + thiocyanate  (cytosol)
   Genes: ECPA24_RS05505
   MetaNetX MNXR68599

5. FMN-dependent monooxygenase taurine
   Reduced FMN + O2 + Taurine => Aminoacetaldehyde + FMN + H2O + H+ + Sulfite  (cytosol)
   Genes: ECPA24_RS19790
   MetaNetX MNXR82821

6. AMP,sulfite:thioredoxin-disulfide oxidoreductase(adenosine-5-phosphosulfate-forming), EC 1.8.4.10
   H2O + Phosphoadenosine phosphosulfate + Reduced thioredoxin => AMP + 2 H+ + phosphate + Sulfite + Oxidized thioredoxin  (cytosol)
   Genes: ECPA24_RS08730 and unknown gene
   MetaNetX MNXR81713

7. Thioredoxin reductase (EC 1.8.1.9)
   H+ + NADPH + Oxidized thioredoxin <=> NADP+ + Reduced thioredoxin  (cytosol)
   Genes: ECPA24_RS20015
   MetaNetX MNXR84310

Genes: ECPA24_RS08730, ECPA24_RS08780, ECPA24_RS08785, 1005499.3.3374_14.peg, 1005499.3.3375_15.peg, ECPA24_RS22740, ECPA24_RS19790, ECPA24_RS05505, ECPA24_RS20015